Biosynthesis of secondary metabolites - Enterobacter adelaidei (part 1 of 3)
KEGG pathway eax01110
Organism: Enterobacter adelaidei (Prokaryotes > Bacteria > Enterobacteria > Enterobacter)
Genes are placed on KEGG's reference pathway by orthology. The organism may not use every step.
Only part of this genome's gene assignments is listed here.
Class: Pathway map

Heme biosynthesis, plants and bacteria, glutamate => heme (module M00121, complete in this genome):
1) L-Glutamate <=> L-Glutamyl-tRNA(Glu). tRNA(Glu) + L-Glutamate + ATP <=> L-Glutamyl-tRNA(Glu) + Diphosphate + AMP (R05578, EC 6.1.1.17). Catalysed by glutamyl-tRNA synthetase: gltX (AAHF05_16115).
2) L-Glutamyl-tRNA(Glu) <=> (S)-4-Amino-5-oxopentanoate. L-Glutamyl-tRNA(Glu) + NADPH + H+ <=> (S)-4-Amino-5-oxopentanoate + tRNA(Glu) + NADP+ (R04109, EC 1.2.1.70). Catalysed by glutamyl-tRNA reductase: hemA (AAHF05_12520).
3) (S)-4-Amino-5-oxopentanoate <=> 5-Aminolevulinate. 5-Aminolevulinate <=> (S)-4-Amino-5-oxopentanoate (R02272, EC 5.4.3.8). Catalysed by glutamate-1-semialdehyde 2,1-aminomutase: hemL (AAHF05_03910).
4) 5-Aminolevulinate <=> Porphobilinogen. 2 5-Aminolevulinate <=> Porphobilinogen + 2 H2O (R00036, EC 4.2.1.24). Catalysed by porphobilinogen synthase: hemB (AAHF05_04500).
5) Porphobilinogen <=> Hydroxymethylbilane. 4 Porphobilinogen + H2O <=> Hydroxymethylbilane + 4 Ammonia (R00084, EC 2.5.1.61). Catalysed by hydroxymethylbilane synthase: hemC (AAHF05_21520).
6) Hydroxymethylbilane <=> Uroporphyrinogen III. Hydroxymethylbilane <=> Uroporphyrinogen III + H2O (R03165, EC 4.2.1.75). Catalysed by uroporphyrinogen-III synthase: hemD (AAHF05_21525).
7) Uroporphyrinogen III <=> Coproporphyrinogen III. Uroporphyrinogen III <=> Coproporphyrinogen III + 4 CO2 (R03197, EC 4.1.1.37). Catalysed by uroporphyrinogen decarboxylase: hemE (AAHF05_01160).
8) Coproporphyrinogen III <=> Protoporphyrinogen IX. Coproporphyrinogen III + Oxygen <=> Protoporphyrinogen IX + 2 CO2 + 2 H2O (R03220, EC 1.3.3.3). Catalysed by coproporphyrinogen III oxidase: hemF (AAHF05_16265). Alternatively: Coproporphyrinogen III + 2 S-Adenosyl-L-methionine <=> Protoporphyrinogen IX + 2 CO2 + 2 L-Methionine + 2 5'-Deoxyadenosine (R06895, EC 1.3.98.3). Catalysed by oxygen-independent coproporphyrinogen III oxidase: hemN (AAHF05_22170).
9) Protoporphyrinogen IX <=> Protoporphyrin. Protoporphyrinogen IX + 3 Quinone <=> Protoporphyrin + 3 Hydroquinone (R09489, EC 1.3.5.3). Catalysed by menaquinone-dependent protoporphyrinogen oxidase: hemG (AAHF05_21320).
10) Protoporphyrin <=> Heme. Protoporphyrin + Fe2+ <=> Heme + 2 H+ (R00310, EC 4.98.1.1). Catalysed by protoporphyrin/coproporphyrin ferrochelatase: hemH (AAHF05_05085).

Valine/isoleucine biosynthesis, pyruvate => valine / 2-oxobutanoate => isoleucine (module M00019, complete in this genome):
1) Pyruvate <=> (S)-2-Acetolactate. (S)-2-Acetolactate + CO2 <=> 2 Pyruvate (R00226, EC 2.2.1.6). Catalysed by acetolactate synthase I/II/III large subunit: ilvB (AAHF05_00170), ilvI (AAHF05_03515), alsS (AAHF05_05470), ilvG (AAHF05_21685); acetolactate synthase I/III small subunit: ilvN (AAHF05_00175), ilvN (AAHF05_03520); acetolactate synthase II small subunit: ilvM (AAHF05_21680).
2) (S)-2-Acetolactate <=> 3-Hydroxy-3-methyl-2-oxobutanoic acid (R05071, EC 1.1.1.86). Catalysed by ketol-acid reductoisomerase: ilvC (AAHF05_21655).
3) 3-Hydroxy-3-methyl-2-oxobutanoic acid <=> (R)-2,3-Dihydroxy-3-methylbutanoate. (R)-2,3-Dihydroxy-3-methylbutanoate + NADP+ <=> 3-Hydroxy-3-methyl-2-oxobutanoic acid + NADPH + H+ (R04440, EC 1.1.1.86). Catalysed by ketol-acid reductoisomerase: ilvC.
* Alternative to steps 2-3: (S)-2-Acetolactate => (R)-2,3-Dihydroxy-3-methylbutanoate. (R)-2,3-Dihydroxy-3-methylbutanoate + NADP+ <=> (S)-2-Acetolactate + NADPH + H+ (R04439, EC 1.1.1.86). Catalysed by ketol-acid reductoisomerase: ilvC.
4) (R)-2,3-Dihydroxy-3-methylbutanoate <=> 3-Methyl-2-oxobutanoic acid. (R)-2,3-Dihydroxy-3-methylbutanoate <=> 3-Methyl-2-oxobutanoic acid + H2O (R04441, EC 4.2.1.9). Catalysed by dihydroxy-acid dehydratase: ilvD (AAHF05_21670).
5) 3-Methyl-2-oxobutanoic acid <=> L-Valine. L-Valine + 2-Oxoglutarate <=> 3-Methyl-2-oxobutanoic acid + L-Glutamate (R01214, EC 2.6.1.42). Catalysed by branched-chain amino acid aminotransferase: ilvE (AAHF05_21675).
6) New starting compound: 2-Oxobutanoate <=> (S)-2-Aceto-2-hydroxybutanoate. Pyruvate + 2-Oxobutanoate <=> (S)-2-Aceto-2-hydroxybutanoate + CO2 (R08648, EC 2.2.1.6). Catalysed by acetolactate synthase I/II/III large subunit: ilvB, ilvI, alsS, ilvG; acetolactate synthase I/III small subunit: ilvN; acetolactate synthase II small subunit: ilvM.
7) (S)-2-Aceto-2-hydroxybutanoate <=> (R)-3-Hydroxy-3-methyl-2-oxopentanoate (R05069, EC 1.1.1.86). Catalysed by ketol-acid reductoisomerase: ilvC.
8) (R)-3-Hydroxy-3-methyl-2-oxopentanoate <=> (R)-2,3-Dihydroxy-3-methylpentanoate. (R)-2,3-Dihydroxy-3-methylpentanoate + NADP+ <=> (R)-3-Hydroxy-3-methyl-2-oxopentanoate + NADPH + H+ (R05068, EC 1.1.1.86). Catalysed by ketol-acid reductoisomerase: ilvC.
9) (R)-2,3-Dihydroxy-3-methylpentanoate <=> (S)-3-Methyl-2-oxopentanoic acid. (R)-2,3-Dihydroxy-3-methylpentanoate <=> (S)-3-Methyl-2-oxopentanoic acid + H2O (R05070, EC 4.2.1.9). Catalysed by dihydroxy-acid dehydratase: ilvD.
10) (S)-3-Methyl-2-oxopentanoic acid <=> L-Isoleucine. L-Isoleucine + 2-Oxoglutarate <=> (S)-3-Methyl-2-oxopentanoic acid + L-Glutamate (R02199, EC 2.6.1.42). Catalysed by branched-chain amino acid aminotransferase: ilvE.

Histidine biosynthesis, PRPP => histidine (module M00026, complete in this genome):
1) 5-Phospho-alpha-D-ribose 1-diphosphate <=> 1-(5-Phospho-D-ribosyl)-ATP. 1-(5-Phospho-D-ribosyl)-ATP + Diphosphate <=> ATP + 5-Phospho-alpha-D-ribose 1-diphosphate (R01071, EC 2.4.2.17). Catalysed by ATP phosphoribosyltransferase: hisG (AAHF05_14305).
2) 1-(5-Phospho-D-ribosyl)-ATP <=> Phosphoribosyl-AMP. 1-(5-Phospho-D-ribosyl)-ATP + H2O <=> Phosphoribosyl-AMP + Diphosphate (R04035, EC 3.6.1.31). Catalysed by phosphoribosyl-AMP cyclohydrolase / phosphoribosyl-ATP pyrophosphohydrolase: hisIE (AAHF05_14340).
3) Phosphoribosyl-AMP <=> 5-(5-Phospho-D-ribosylaminoformimino)-1-(5-phosphoribosyl)-imidazole-4-carboxamide. Phosphoribosyl-AMP + H2O <=> 5-(5-Phospho-D-ribosylaminoformimino)-1-(5-phosphoribosyl)-imidazole-4-carboxamide (R04037, EC 3.5.4.19). Catalysed by phosphoribosyl-AMP cyclohydrolase / phosphoribosyl-ATP pyrophosphohydrolase: hisIE.
4) 5-(5-Phospho-D-ribosylaminoformimino)-1-(5-phosphoribosyl)-imidazole-4-carboxamide <=> N-(5'-Phospho-D-1'-ribulosylformimino)-5-amino-1-(5''-phospho-D-ribosyl)-4-imidazolecarboxamide (R04640, EC 5.3.1.16). Catalysed by phosphoribosylformimino-5-aminoimidazole carboxamide ribotide isomerase: hisA (AAHF05_14330).
5) N-(5'-Phospho-D-1'-ribulosylformimino)-5-amino-1-(5''-phospho-D-ribosyl)-4-imidazolecarboxamide <=> D-erythro-1-(Imidazol-4-yl)glycerol 3-phosphate. N-(5'-Phospho-D-1'-ribulosylformimino)-5-amino-1-(5''-phospho-D-ribosyl)-4-imidazolecarboxamide + L-Glutamine <=> D-erythro-1-(Imidazol-4-yl)glycerol 3-phosphate + 1-(5'-Phosphoribosyl)-5-amino-4-imidazolecarboxamide + L-Glutamate (R04558, EC 4.3.2.10). Catalysed by imidazole glycerol-phosphate synthase subunit HisF: hisF (AAHF05_14335); imidazole glycerol-phosphate synthase subunit HisH: hisH (AAHF05_14325).
6) D-erythro-1-(Imidazol-4-yl)glycerol 3-phosphate <=> 3-(Imidazol-4-yl)-2-oxopropyl phosphate. D-erythro-1-(Imidazol-4-yl)glycerol 3-phosphate <=> 3-(Imidazol-4-yl)-2-oxopropyl phosphate + H2O (R03457, EC 4.2.1.19). Catalysed by imidazoleglycerol-phosphate dehydratase / histidinol-phosphatase: hisB (AAHF05_14320).
7) 3-(Imidazol-4-yl)-2-oxopropyl phosphate <=> L-Histidinol phosphate. L-Histidinol phosphate + 2-Oxoglutarate <=> 3-(Imidazol-4-yl)-2-oxopropyl phosphate + L-Glutamate (R03243, EC 2.6.1.9). Catalysed by histidinol-phosphate aminotransferase: hisC (AAHF05_14315).
8) L-Histidinol phosphate <=> L-Histidinol. L-Histidinol phosphate + H2O <=> L-Histidinol + Orthophosphate (R03013, EC 3.1.3.15). Catalysed by imidazoleglycerol-phosphate dehydratase / histidinol-phosphatase: hisB.
9) L-Histidinol <=> L-Histidinal. L-Histidinol + NAD+ <=> L-Histidinal + NADH + H+ (R03012, EC 1.1.1.23). Catalysed by histidinol dehydrogenase: hisD (AAHF05_14310).
10) L-Histidinal <=> L-Histidine. L-Histidinal + H2O + NAD+ <=> L-Histidine + NADH + H+ (R01163, EC 1.1.1.23). Catalysed by histidinol dehydrogenase: hisD.

Riboflavin biosynthesis, plants and bacteria, GTP => riboflavin/FMN/FAD (module M00125, complete in this genome):
1) GTP <=> 2,5-Diamino-6-(5-phospho-D-ribosylamino)pyrimidin-4(3H)-one. GTP + 4 H2O <=> Formate + 2,5-Diamino-6-(5-phospho-D-ribosylamino)pyrimidin-4(3H)-one + 2 Orthophosphate (R00425, EC 3.5.4.25). Catalysed by GTP cyclohydrolase II: ribA (AAHF05_12130).
2) 2,5-Diamino-6-(5-phospho-D-ribosylamino)pyrimidin-4(3H)-one <=> 5-Amino-6-(5'-phosphoribosylamino)uracil. 2,5-Diamino-6-(5-phospho-D-ribosylamino)pyrimidin-4(3H)-one + H2O <=> 5-Amino-6-(5'-phosphoribosylamino)uracil + Ammonia (R03459, EC 3.5.4.26). Catalysed by diaminohydroxyphosphoribosylaminopyrimidine deaminase / 5-amino-6-(5-phosphoribosylamino)uracil reductase: ribD (AAHF05_04725).
3) 5-Amino-6-(5'-phosphoribosylamino)uracil <=> 5-Amino-6-(5'-phospho-D-ribitylamino)uracil. 5-Amino-6-(5'-phospho-D-ribitylamino)uracil + NADP+ <=> 5-Amino-6-(5'-phosphoribosylamino)uracil + NADPH + H+ (R03458, EC 1.1.1.193). Catalysed by diaminohydroxyphosphoribosylaminopyrimidine deaminase / 5-amino-6-(5-phosphoribosylamino)uracil reductase: ribD.
4) 5-Amino-6-(5'-phospho-D-ribitylamino)uracil <=> 5-Amino-6-(1-D-ribitylamino)uracil. 5-Amino-6-(5'-phospho-D-ribitylamino)uracil + H2O <=> 5-Amino-6-(1-D-ribitylamino)uracil + Orthophosphate (R07280, EC 3.1.3.104). Catalysed by FMN hydrolase / 5-amino-6-(5-phospho-D-ribitylamino)uracil phosphatase: AAHF05_06805; FMN hydrolase / 5-amino-6-(5-phospho-D-ribitylamino)uracil phosphatase: yigB (AAHF05_21485).
5) New starting compound: D-Ribulose 5-phosphate <=> L-3,4-Dihydroxybutan-2-one 4-phosphate. D-Ribulose 5-phosphate <=> L-3,4-Dihydroxybutan-2-one 4-phosphate + Formate (R07281, EC 4.1.99.12). Catalysed by 3,4-dihydroxy 2-butanone 4-phosphate synthase: ribB (AAHF05_19265).
6) 5-Amino-6-(1-D-ribitylamino)uracil + L-3,4-Dihydroxybutan-2-one 4-phosphate <=> 6,7-Dimethyl-8-(D-ribityl)lumazine. 5-Amino-6-(1-D-ribitylamino)uracil + L-3,4-Dihydroxybutan-2-one 4-phosphate <=> 6,7-Dimethyl-8-(D-ribityl)lumazine + 2 H2O + Orthophosphate (R04457, EC 2.5.1.78). Catalysed by 6,7-dimethyl-8-ribityllumazine synthase: ribE (AAHF05_04730).
7) 6,7-Dimethyl-8-(D-ribityl)lumazine <=> Riboflavin. 2 6,7-Dimethyl-8-(D-ribityl)lumazine <=> Riboflavin + 5-Amino-6-(1-D-ribitylamino)uracil (R00066, EC 2.5.1.9). Catalysed by riboflavin synthase: AAHF05_09545.
8) Riboflavin <=> FMN. ATP + Riboflavin <=> ADP + FMN (R00549, EC 2.7.1.26). Catalysed by riboflavin kinase / FMN adenylyltransferase: ribF (AAHF05_03275).
9) FMN <=> FAD. ATP + FMN <=> Diphosphate + FAD (R00161, EC 2.7.7.2). Catalysed by riboflavin kinase / FMN adenylyltransferase: ribF.

Menaquinone biosynthesis, chorismate (+ polyprenyl-PP) => menaquinol (module M00116, complete in this genome):
1) Chorismate <=> Isochorismate (R01717, EC 5.4.4.2). Catalysed by isochorismate synthase: entC (AAHF05_05620); menaquinone-specific isochorismate synthase: menF (AAHF05_15230).
2) Isochorismate <=> 2-Succinyl-5-enolpyruvyl-6-hydroxy-3-cyclohexene-1-carboxylate. Isochorismate + 2-Oxoglutarate <=> 2-Succinyl-5-enolpyruvyl-6-hydroxy-3-cyclohexene-1-carboxylate + CO2 (R08165, EC 2.2.1.9). Catalysed by 2-succinyl-5-enolpyruvyl-6-hydroxy-3-cyclohexene-1-carboxylate synthase: menD (AAHF05_15225).
3) 2-Succinyl-5-enolpyruvyl-6-hydroxy-3-cyclohexene-1-carboxylate <=> (1R,6R)-6-Hydroxy-2-succinylcyclohexa-2,4-diene-1-carboxylate. 2-Succinyl-5-enolpyruvyl-6-hydroxy-3-cyclohexene-1-carboxylate <=> (1R,6R)-6-Hydroxy-2-succinylcyclohexa-2,4-diene-1-carboxylate + Pyruvate (R08166, EC 4.2.99.20). Catalysed by 2-succinyl-6-hydroxy-2,4-cyclohexadiene-1-carboxylate synthase: menH (AAHF05_15220).
4) (1R,6R)-6-Hydroxy-2-succinylcyclohexa-2,4-diene-1-carboxylate <=> 2-Succinylbenzoate. 2-Succinylbenzoate + H2O <=> (1R,6R)-6-Hydroxy-2-succinylcyclohexa-2,4-diene-1-carboxylate (R04031, EC 4.2.1.113). Catalysed by o-succinylbenzoate synthase: menC (AAHF05_15210).
5) 2-Succinylbenzoate <=> 2-Succinylbenzoyl-CoA. ATP + 2-Succinylbenzoate + CoA <=> AMP + Diphosphate + 2-Succinylbenzoyl-CoA (R04030, EC 6.2.1.26). Catalysed by o-succinylbenzoate---CoA ligase: menE (AAHF05_15205).
6) 2-Succinylbenzoyl-CoA <=> 1,4-Dihydroxy-2-naphthoyl-CoA. 2-Succinylbenzoyl-CoA <=> 1,4-Dihydroxy-2-naphthoyl-CoA + H2O (R07263, EC 4.1.3.36). Catalysed by naphthoate synthase: menB (AAHF05_15215).
7) 1,4-Dihydroxy-2-naphthoyl-CoA <=> 1,4-Dihydroxy-2-naphthoate. 1,4-Dihydroxy-2-naphthoyl-CoA + H2O <=> 1,4-Dihydroxy-2-naphthoate + CoA (R07262, EC 3.1.2.28). Catalysed by 1,4-dihydroxy-2-naphthoyl-CoA hydrolase: menI (AAHF05_09370).
8) 1,4-Dihydroxy-2-naphthoate + all-trans-Polyprenyl diphosphate <=> Demethylmenaquinol. all-trans-Polyprenyl diphosphate + 1,4-Dihydroxy-2-naphthoate <=> Demethylmenaquinol + Diphosphate + CO2 (R10757, EC 2.5.1.74). Catalysed by 1,4-dihydroxy-2-naphthoate polyprenyltransferase: menA (AAHF05_21910).
9) Demethylmenaquinol <=> Menaquinol. Demethylmenaquinol + S-Adenosyl-L-methionine <=> Menaquinol + S-Adenosyl-L-homocysteine (R09736, EC 2.1.1.163). Catalysed by demethylmenaquinone methyltransferase / 2-methoxy-6-polyprenyl-1,4-benzoquinol methylase: ubiE (AAHF05_21395).

Ubiquinone biosynthesis, prokaryotes, chorismate (+ polyprenyl-PP) => ubiquinol (module M00117, complete in this genome):
1) Chorismate <=> 4-Hydroxybenzoate. 4-Hydroxybenzoate + Pyruvate <=> Chorismate (R01302, EC 4.1.3.40). Catalysed by chorismate lyase: ubiC (AAHF05_01335).
2) 4-Hydroxybenzoate + all-trans-Polyprenyl diphosphate <=> 4-Hydroxy-3-polyprenylbenzoate. all-trans-Polyprenyl diphosphate + 4-Hydroxybenzoate <=> 4-Hydroxy-3-polyprenylbenzoate + Diphosphate (R05000, EC 2.5.1.39). Catalysed by 4-hydroxybenzoate polyprenyltransferase: ubiA (AAHF05_01340).
3) 4-Hydroxy-3-polyprenylbenzoate <=> 2-Polyprenylphenol. 2-Polyprenylphenol + CO2 <=> 4-Hydroxy-3-polyprenylbenzoate (R04985, EC 4.1.1.98). Catalysed by 4-hydroxy-3-polyprenylbenzoate decarboxylase: ubiD (AAHF05_21355); flavin prenyltransferase: AAHF05_15470, AAHF05_17915.
4) 2-Polyprenylphenol <=> 2-Polyprenyl-6-hydroxyphenol. 2-Polyprenylphenol + NADPH + H+ + Oxygen <=> 2-Polyprenyl-6-hydroxyphenol + NADP+ + H2O (R08768, EC 1.14.13.240). Catalysed by 2-polyprenylphenol 6-hydroxylase: ubiI (AAHF05_18520).
5) 2-Polyprenyl-6-hydroxyphenol <=> 2-Polyprenyl-6-methoxyphenol. 2-Polyprenyl-6-hydroxyphenol + S-Adenosyl-L-methionine <=> 2-Polyprenyl-6-methoxyphenol + S-Adenosyl-L-homocysteine (R08769, EC 2.1.1.222). Catalysed by 2-polyprenyl-6-hydroxyphenyl methylase / 3-demethylubiquinone-9 3-methyltransferase: ubiG (AAHF05_15150).
6) 2-Polyprenyl-6-methoxyphenol <=> 2-Methoxy-6-all-trans-polyprenyl-1,4-benzoquinol. 2-Polyprenyl-6-methoxyphenol + Oxygen <=> 2-Methoxy-6-all-trans-polyprenyl-1,4-benzoquinol + H2O (R12658, EC 1.14.13.-). Catalysed by 2-octaprenyl-6-methoxyphenol hydroxylase: ubiH (AAHF05_18525).
7) 2-Methoxy-6-all-trans-polyprenyl-1,4-benzoquinol <=> 5-Methoxy-2-methyl-3-(all-trans-polyprenyl)benzene-1,4-diol. S-Adenosyl-L-methionine + 2-Methoxy-6-all-trans-polyprenyl-1,4-benzoquinol <=> S-Adenosyl-L-homocysteine + 5-Methoxy-2-methyl-3-(all-trans-polyprenyl)benzene-1,4-diol (R09737, EC 2.1.1.201). Catalysed by demethylmenaquinone methyltransferase / 2-methoxy-6-polyprenyl-1,4-benzoquinol methylase: ubiE.
8) 5-Methoxy-2-methyl-3-(all-trans-polyprenyl)benzene-1,4-diol <=> 3-Demethylubiquinol. 5-Methoxy-2-methyl-3-(all-trans-polyprenyl)benzene-1,4-diol + Reduced acceptor + Oxygen <=> 3-Demethylubiquinol + Acceptor + H2O (R12067, EC 1.14.99.60). Catalysed by 3-demethoxyubiquinol 3-hydroxylase: ubiF (AAHF05_05935).
9) 3-Demethylubiquinol <=> Ubiquinol. S-Adenosyl-L-methionine + 3-Demethylubiquinol <=> S-Adenosyl-L-homocysteine + Ubiquinol (R12657, EC 2.1.1.64). Catalysed by 2-polyprenyl-6-hydroxyphenyl methylase / 3-demethylubiquinone-9 3-methyltransferase: ubiG.

C5 isoprenoid biosynthesis, non-mevalonate pathway (module M00096, complete in this genome):
1) D-Glyceraldehyde 3-phosphate + Pyruvate <=> 1-Deoxy-D-xylulose 5-phosphate. Pyruvate + D-Glyceraldehyde 3-phosphate <=> 1-Deoxy-D-xylulose 5-phosphate + CO2 (R05636, EC 2.2.1.7). Catalysed by 1-deoxy-D-xylulose-5-phosphate synthase: dxs (AAHF05_04750).
2) 1-Deoxy-D-xylulose 5-phosphate <=> 2-C-Methyl-D-erythritol 4-phosphate. 2-C-Methyl-D-erythritol 4-phosphate + NADP+ <=> 1-Deoxy-D-xylulose 5-phosphate + NADPH + H+ (R05688, EC 1.1.1.267). Catalysed by 1-deoxy-D-xylulose-5-phosphate reductoisomerase: ispC (AAHF05_03995).
3) 2-C-Methyl-D-erythritol 4-phosphate <=> 4-(Cytidine 5'-diphospho)-2-C-methyl-D-erythritol. 2-C-Methyl-D-erythritol 4-phosphate + CTP <=> 4-(Cytidine 5'-diphospho)-2-C-methyl-D-erythritol + Diphosphate (R05633, EC 2.7.7.60). Catalysed by 2-C-methyl-D-erythritol 4-phosphate cytidylyltransferase: ispD (AAHF05_17970).
4) 4-(Cytidine 5'-diphospho)-2-C-methyl-D-erythritol <=> 2-Phospho-4-(cytidine 5'-diphospho)-2-C-methyl-D-erythritol. 4-(Cytidine 5'-diphospho)-2-C-methyl-D-erythritol + ATP <=> 2-Phospho-4-(cytidine 5'-diphospho)-2-C-methyl-D-erythritol + ADP (R05634, EC 2.7.1.148). Catalysed by 4-diphosphocytidyl-2-C-methyl-D-erythritol kinase: ispE (AAHF05_12530).
5) 2-Phospho-4-(cytidine 5'-diphospho)-2-C-methyl-D-erythritol <=> 2-C-Methyl-D-erythritol 2,4-cyclodiphosphate. 2-Phospho-4-(cytidine 5'-diphospho)-2-C-methyl-D-erythritol <=> 2-C-Methyl-D-erythritol 2,4-cyclodiphosphate + CMP (R05637, EC 4.6.1.12). Catalysed by 2-C-methyl-D-erythritol 2,4-cyclodiphosphate synthase: ispF (AAHF05_17965).
6) 2-C-Methyl-D-erythritol 2,4-cyclodiphosphate <=> 1-Hydroxy-2-methyl-2-butenyl 4-diphosphate. 2-C-Methyl-D-erythritol 2,4-cyclodiphosphate + 2 Reduced ferredoxin <=> 1-Hydroxy-2-methyl-2-butenyl 4-diphosphate + H2O + 2 Oxidized ferredoxin (R08689, EC 1.17.7.1). Catalysed by (E)-4-hydroxy-3-methylbut-2-enyl-diphosphate synthase: ispG (AAHF05_16690). Alternatively: 1-Hydroxy-2-methyl-2-butenyl 4-diphosphate + H2O + Oxidized flavodoxin <=> 2-C-Methyl-D-erythritol 2,4-cyclodiphosphate + Reduced flavodoxin (R10859, EC 1.17.7.3). Catalysed by (E)-4-hydroxy-3-methylbut-2-enyl-diphosphate synthase: ispG.
7) 1-Hydroxy-2-methyl-2-butenyl 4-diphosphate <=> Isopentenyl diphosphate. 1-Hydroxy-2-methyl-2-butenyl 4-diphosphate + 2 Reduced ferredoxin + 2 H+ <=> Isopentenyl diphosphate + 2 Oxidized ferredoxin + H2O (R05884, EC 1.17.7.4). Catalysed by 4-hydroxy-3-methylbut-2-en-1-yl diphosphate reductase: ispH (AAHF05_03295).
8) Isopentenyl diphosphate <=> Dimethylallyl diphosphate (R01123, EC 5.3.3.2). Catalysed by isopentenyl-diphosphate Delta-isomerase: idi (AAHF05_18435).

Siroheme biosynthesis, glutamyl-tRNA => siroheme (module M00846, complete in this genome):
1) L-Glutamyl-tRNA(Glu) <=> (S)-4-Amino-5-oxopentanoate. Reaction R04109 (hemA), as in step 2 of module M00121.
2) (S)-4-Amino-5-oxopentanoate <=> 5-Aminolevulinate. Reaction R02272 (hemL), as in step 3 of module M00121.
3) 5-Aminolevulinate <=> Porphobilinogen. Reaction R00036 (hemB), as in step 4 of module M00121.
4) Porphobilinogen <=> Hydroxymethylbilane. Reaction R00084 (hemC), as in step 5 of module M00121.
5) Hydroxymethylbilane <=> Uroporphyrinogen III. Reaction R03165 (hemD), as in step 6 of module M00121.
6) Uroporphyrinogen III <=> Precorrin 2. 2 S-Adenosyl-L-methionine + Uroporphyrinogen III <=> 2 S-Adenosyl-L-homocysteine + Precorrin 2 (R03194, EC 2.1.1.107). Catalysed by uroporphyrin-III C-methyltransferase / precorrin-2 dehydrogenase / sirohydrochlorin ferrochelatase: cysG (AAHF05_18000), cysG (AAHF05_20775); uroporphyrin-III C-methyltransferase: cobA (AAHF05_07675); uroporphyrin-III C-methyltransferase: hemX (AAHF05_21530).
7) Precorrin 2 <=> Sirohydrochlorin. Precorrin 2 + NAD+ <=> Sirohydrochlorin + NADH + H+ (R03947, EC 1.3.1.76). Catalysed by uroporphyrin-III C-methyltransferase / precorrin-2 dehydrogenase / sirohydrochlorin ferrochelatase: cysG.
8) Sirohydrochlorin <=> Siroheme. Siroheme + 2 H+ <=> Fe2+ + Sirohydrochlorin (R02864, EC 4.99.1.4). Catalysed by uroporphyrin-III C-methyltransferase / precorrin-2 dehydrogenase / sirohydrochlorin ferrochelatase: cysG.

Shikimate pathway, phosphoenolpyruvate + erythrose-4P => chorismate (module M00022, complete in this genome):
1) Phosphoenolpyruvate + D-Erythrose 4-phosphate <=> 2-Dehydro-3-deoxy-D-arabino-heptonate 7-phosphate. Phosphoenolpyruvate + D-Erythrose 4-phosphate + H2O <=> 2-Dehydro-3-deoxy-D-arabino-heptonate 7-phosphate + Orthophosphate (R01826, EC 2.5.1.54). Catalysed by 3-deoxy-7-phosphoheptulonate synthase: aroG (AAHF05_06315), aroH (AAHF05_09320), aroF (AAHF05_17085).
2) 2-Dehydro-3-deoxy-D-arabino-heptonate 7-phosphate <=> 3-Dehydroquinate. 2-Dehydro-3-deoxy-D-arabino-heptonate 7-phosphate <=> 3-Dehydroquinate + Orthophosphate (R03083, EC 4.2.3.4). Catalysed by 3-dehydroquinate synthase: aroB (AAHF05_20810).
3) 3-Dehydroquinate <=> 3-Dehydroshikimate. 3-Dehydroquinate <=> 3-Dehydroshikimate + H2O (R03084, EC 4.2.1.10). Catalysed by 3-dehydroquinate dehydratase II: aroQ (AAHF05_20280).
4) 3-Dehydroshikimate <=> Shikimate. Shikimate + NADP+ <=> 3-Dehydroshikimate + NADPH + H+ (R02413, EC 1.1.1.25). Catalysed by shikimate dehydrogenase: aroE (AAHF05_20410).
5) Shikimate <=> Shikimate 3-phosphate. ATP + Shikimate <=> ADP + Shikimate 3-phosphate (R02412, EC 2.7.1.71). Catalysed by shikimate kinase: aroL (AAHF05_04585), aroK (AAHF05_20815).
6) Shikimate 3-phosphate <=> 5-O-(1-Carboxyvinyl)-3-phosphoshikimate. Phosphoenolpyruvate + Shikimate 3-phosphate <=> Orthophosphate + 5-O-(1-Carboxyvinyl)-3-phosphoshikimate (R03460, EC 2.5.1.19). Catalysed by 3-phosphoshikimate 1-carboxyvinyltransferase: aroA (AAHF05_07270).
7) 5-O-(1-Carboxyvinyl)-3-phosphoshikimate <=> Chorismate. 5-O-(1-Carboxyvinyl)-3-phosphoshikimate <=> Chorismate + Orthophosphate (R01714, EC 4.2.3.5). Catalysed by chorismate synthase: aroC (AAHF05_15560).

Tryptophan biosynthesis, chorismate => tryptophan (module M00023, complete in this genome):
1) Chorismate <=> Anthranilate. Chorismate + Ammonia <=> Anthranilate + Pyruvate + H2O (R00985, EC 4.1.3.27). Catalysed by anthranilate synthase component I: AAHF05_12200; anthranilate synthase/phosphoribosyltransferase: trpD (AAHF05_12205). Alternatively: Chorismate + L-Glutamine <=> Anthranilate + Pyruvate + L-Glutamate (R00986, EC 4.1.3.27). Catalysed by anthranilate synthase component I: AAHF05_12200; anthranilate synthase/phosphoribosyltransferase: trpD.
2) Anthranilate <=> N-(5-Phospho-D-ribosyl)anthranilate. N-(5-Phospho-D-ribosyl)anthranilate + Diphosphate <=> Anthranilate + 5-Phospho-alpha-D-ribose 1-diphosphate (R01073, EC 2.4.2.18). Catalysed by anthranilate synthase/phosphoribosyltransferase: trpD.
3) N-(5-Phospho-D-ribosyl)anthranilate <=> 1-(2-Carboxyphenylamino)-1-deoxy-D-ribulose 5-phosphate (R03509, EC 5.3.1.24). Catalysed by indole-3-glycerol phosphate synthase / phosphoribosylanthranilate isomerase: trpCF (AAHF05_12210).
4) 1-(2-Carboxyphenylamino)-1-deoxy-D-ribulose 5-phosphate <=> Indoleglycerol phosphate. 1-(2-Carboxyphenylamino)-1-deoxy-D-ribulose 5-phosphate <=> Indoleglycerol phosphate + CO2 + H2O (R03508, EC 4.1.1.48). Catalysed by indole-3-glycerol phosphate synthase / phosphoribosylanthranilate isomerase: trpCF.
5) Indoleglycerol phosphate <=> L-Tryptophan. L-Serine + Indoleglycerol phosphate <=> L-Tryptophan + D-Glyceraldehyde 3-phosphate + H2O (R02722, EC 4.2.1.20). Catalysed by tryptophan synthase alpha chain: trpA (AAHF05_12220); tryptophan synthase beta chain: trpB (AAHF05_12215).

Glyoxylate cycle (module M00012, complete in this genome):
1) Acetyl-CoA + Oxaloacetate <=> Citrate. Citrate + CoA <=> Acetyl-CoA + H2O + Oxaloacetate (R00351, EC 2.3.3.1). Catalysed by citrate synthase: AAHF05_06135.
2) Citrate <=> cis-Aconitate. Citrate <=> cis-Aconitate + H2O (R01325, EC 4.2.1.3). Catalysed by aconitate hydratase 2 / 2-methylisocitrate dehydratase: acnB (AAHF05_03735); aconitate hydratase A / 2-methylisocitrate dehydratase: acnA (AAHF05_12135).
3) cis-Aconitate <=> Isocitrate. Isocitrate <=> cis-Aconitate + H2O (R01900, EC 4.2.1.3). Catalysed by aconitate hydratase 2 / 2-methylisocitrate dehydratase: acnB; aconitate hydratase A / 2-methylisocitrate dehydratase: acnA.
4) Isocitrate <=> Glyoxylate. Isocitrate <=> Succinate + Glyoxylate (R00479, EC 4.1.3.1). Catalysed by isocitrate/methylisocitrate lyase: aceA (AAHF05_01220).
5) Acetyl-CoA + Glyoxylate <=> (S)-Malate. (S)-Malate + CoA <=> Acetyl-CoA + H2O + Glyoxylate (R00472, EC 2.3.3.9). Catalysed by malate synthase: aceB (AAHF05_01215).
6) (S)-Malate <=> Oxaloacetate. (S)-Malate + NAD+ <=> Oxaloacetate + NADH + H+ (R00342, EC 1.1.1.37). Catalysed by malate dehydrogenase: mdh (AAHF05_20170).

Threonine biosynthesis, aspartate => homoserine => threonine (module M00018, complete in this genome):
1) L-Aspartate <=> 4-Phospho-L-aspartate. ATP + L-Aspartate <=> ADP + 4-Phospho-L-aspartate (R00480, EC 2.7.2.4). Catalysed by aspartate kinase: lysC (AAHF05_01270); bifunctional aspartokinase / homoserine dehydrogenase 1: thrA (AAHF05_03195); bifunctional aspartokinase / homoserine dehydrogenase 2: AAHF05_21865.
2) 4-Phospho-L-aspartate <=> L-Aspartate 4-semialdehyde. L-Aspartate 4-semialdehyde + Orthophosphate + NADP+ <=> 4-Phospho-L-aspartate + NADPH + H+ (R02291, EC 1.2.1.11). Catalysed by aspartate-semialdehyde dehydrogenase: asd (AAHF05_10150), asd (AAHF05_21000).
3) L-Aspartate 4-semialdehyde <=> L-Homoserine. L-Homoserine + NAD+ <=> L-Aspartate 4-semialdehyde + NADH + H+ (R01773, EC 1.1.1.3). Catalysed by bifunctional aspartokinase / homoserine dehydrogenase 1: thrA; bifunctional aspartokinase / homoserine dehydrogenase 2: AAHF05_21865. Alternatively: L-Homoserine + NADP+ <=> L-Aspartate 4-semialdehyde + NADPH + H+ (R01775, EC 1.1.1.3). Catalysed by bifunctional aspartokinase / homoserine dehydrogenase 1: thrA; bifunctional aspartokinase / homoserine dehydrogenase 2: AAHF05_21865.
4) L-Homoserine <=> O-Phospho-L-homoserine. ATP + L-Homoserine <=> ADP + O-Phospho-L-homoserine (R01771, EC 2.7.1.39). Catalysed by homoserine kinase: thrB (AAHF05_03200).
5) O-Phospho-L-homoserine <=> L-Threonine. O-Phospho-L-homoserine + H2O <=> L-Threonine + Orthophosphate (R01466, EC 4.2.3.1). Catalysed by threonine synthase: thrC (AAHF05_03205).

Pantothenate biosynthesis, valine/L-aspartate => pantothenate (module M00119, complete in this genome):
1) L-Valine <=> 3-Methyl-2-oxobutanoic acid. Reaction R01214 (ilvE), as in step 5 of module M00019.
2) 3-Methyl-2-oxobutanoic acid <=> 2-Dehydropantoate. 5,10-Methylenetetrahydrofolate + 3-Methyl-2-oxobutanoic acid + H2O <=> Tetrahydrofolate + 2-Dehydropantoate (R01226, EC 2.1.2.11). Catalysed by 3-methyl-2-oxobutanoate hydroxymethyltransferase: panB (AAHF05_03845).
3) 2-Dehydropantoate <=> (R)-Pantoate. (R)-Pantoate + NADP+ <=> 2-Dehydropantoate + NADPH + H+ (R02472, EC 1.1.1.169). Catalysed by 2-dehydropantoate 2-reductase: panE (AAHF05_04775).
4) New starting compound: L-Aspartate <=> beta-Alanine. L-Aspartate <=> beta-Alanine + CO2 (R00489, EC 4.1.1.11). Catalysed by aspartate 1-decarboxylase: panD (AAHF05_03835).
5) (R)-Pantoate + beta-Alanine <=> Pantothenate. ATP + (R)-Pantoate + beta-Alanine <=> AMP + Diphosphate + Pantothenate (R02473, EC 6.3.2.1). Catalysed by pantoate--beta-alanine ligase: panC (AAHF05_03840).

Leucine biosynthesis, 2-oxoisovalerate => 2-oxoisocaproate (module M00432, complete in this genome):
1) 3-Methyl-2-oxobutanoic acid + Acetyl-CoA <=> alpha-Isopropylmalate. alpha-Isopropylmalate + CoA <=> Acetyl-CoA + 3-Methyl-2-oxobutanoic acid + H2O (R01213, EC 2.3.3.13). Catalysed by 2-isopropylmalate synthase: leuA (AAHF05_03505), leuA (AAHF05_17520).
2) alpha-Isopropylmalate <=> (2R,3S)-3-Isopropylmalate. alpha-Isopropylmalate <=> 2-Isopropylmaleate + H2O (R03968, EC 4.2.1.33). Catalysed by 3-isopropylmalate/(R)-2-methylmalate dehydratase large subunit: leuC (AAHF05_03495); 3-isopropylmalate/(R)-2-methylmalate dehydratase small subunit: leuD (AAHF05_03490). Then: (2R,3S)-3-Isopropylmalate <=> 2-Isopropylmaleate + H2O (R04001, EC 4.2.1.33). Catalysed by 3-isopropylmalate/(R)-2-methylmalate dehydratase large subunit: leuC; 3-isopropylmalate/(R)-2-methylmalate dehydratase small subunit: leuD.
3) (2R,3S)-3-Isopropylmalate => 4-Methyl-2-oxopentanoate. (2R,3S)-3-Isopropylmalate + NAD+ <=> (2S)-2-Isopropyl-3-oxosuccinate + NADH + H+ (R04426, EC 1.1.1.85). Catalysed by 3-isopropylmalate dehydrogenase: leuB (AAHF05_03500). Then: 4-Methyl-2-oxopentanoate + CO2 <=> (2S)-2-Isopropyl-3-oxosuccinate (R01652). Non-enzymatic.

dTDP-L-Rha biosynthesis, Glc-1P => dTDP-L-Rha (module M00793, complete in this genome):
1) D-Glucose 1-phosphate <=> dTDP-glucose. dTTP + D-Glucose 1-phosphate <=> Diphosphate + dTDP-glucose (R02328, EC 2.7.7.24). Catalysed by glucose-1-phosphate thymidylyltransferase: rfbA (AAHF05_14410).
2) dTDP-glucose <=> dTDP-4-oxo-6-deoxy-D-glucose. dTDP-glucose <=> dTDP-4-oxo-6-deoxy-D-glucose + H2O (R06513, EC 4.2.1.46). Catalysed by dTDP-glucose 4,6-dehydratase: rfbB (AAHF05_14420).
3) dTDP-4-oxo-6-deoxy-D-glucose <=> dTDP-4-dehydro-beta-L-rhamnose (R06514, EC 5.1.3.13). Catalysed by dTDP-4-dehydrorhamnose 3,5-epimerase: rfbC (AAHF05_14400).
4) dTDP-4-dehydro-beta-L-rhamnose <=> dTDP-L-rhamnose. dTDP-L-rhamnose + NADP+ <=> dTDP-4-dehydro-beta-L-rhamnose + NADPH + H+ (R02777, EC 1.1.1.133). Catalysed by dTDP-4-dehydrorhamnose reductase: rfbD (AAHF05_14415).

Aerobactin biosynthesis, lysine => aerobactin (module M00918, complete in this genome):
1) L-Lysine <=> N6-Hydroxy-L-lysine. L-Lysine + Oxygen + NADPH + H+ <=> N6-Hydroxy-L-lysine + NADP+ + H2O (R00448, EC 1.14.13.59). Catalysed by lysine N6-hydroxylase: AAHF05_13905.
2) N6-Hydroxy-L-lysine <=> N6-Acetyl-N6-hydroxy-L-lysine. Acetyl-CoA + N6-Hydroxy-L-lysine <=> CoA + N6-Acetyl-N6-hydroxy-L-lysine (R03168, EC 2.3.1.102). Catalysed by acetyl CoA:N6-hydroxylysine acetyl transferase: AAHF05_13895.
